Carotenoid biosynthesis - Corynebacterium pseudotuberculosis C231
KEGG pathway cpq00906
Organism: Corynebacterium pseudotuberculosis C231 (Prokaryotes > Bacteria > Actinomycetota > Corynebacterium)
The steps and any description are KEGG's general ones. This genome's genes are matched to them by orthology.
Class: Metabolism > Metabolism of terpenoids and polyketides

Reactions:
* Geranylgeranyl diphosphate => Prephytoene diphosphate. 2 Geranylgeranyl diphosphate <=> Diphosphate + Prephytoene diphosphate (R02065, EC 2.5.1.32). Catalysed by 15-cis-phytoene synthase: CPC231_10490.
* Prephytoene diphosphate => 15-cis-Phytoene. Prephytoene diphosphate <=> Diphosphate + 15-cis-Phytoene (R04218, EC 2.5.1.32). Catalysed by 15-cis-phytoene synthase: CPC231_10490.
* Prephytoene diphosphate => 15-cis-Phytoene. Prephytoene diphosphate <=> all-trans-Phytoene + Diphosphate (R07270, EC 2.5.1.32). Catalysed by 15-cis-phytoene synthase: CPC231_10490.

Compounds on the reference map, across all species:
Geranylgeranyl diphosphate; trans,trans-Farnesyl diphosphate; beta-Carotene; Prephytoene diphosphate; Presqualene diphosphate; all-trans-Phytoene; all-trans-Phytofluene; 15-cis-Phytoene; all-trans-zeta-Carotene; all-trans-Neurosporene; Lycopene; alpha-Carotene; beta-Zeacarotene; gamma-Carotene; Abscisate; Zeaxanthin; Antheraxanthin; Astaxanthin; Canthaxanthin; Capsanthin; Capsorubin; delta-Carotene; Zeinoxanthin; beta-Cryptoxanthin; Echinenone; Lutein; Neoxanthin; Neurosporaxanthin; Torulene; Violaxanthin; Strigol; Phaseic acid; 9'-cis-Neoxanthin; 9-cis-Violaxanthin; Xanthoxin; Xanthoxic acid; Abscisic aldehyde; Abscisic alcohol; 8'-Hydroxyabscisate; 9,9'-dicis-zeta-Carotene; 7,9,7',9'-tetracis-Lycopene; 1'-Hydroxy-gamma-carotene; 1'-Hydroxytorulene; 1'-Hydroxy-gamma-carotene glucoside; 1'-Hydroxy-gamma-carotene glucoside ester; 3,4-Dehydrolycopene; 3,4-Dehydrorhodopin; Anhydrorhodovibrin; Rhodovibrin; Hydroxyspirilloxanthin; Spirilloxanthin; 2-Ketospirilloxanthin; 2,2'-Diketospirilloxanthin; 3,4-Dihydroanhydrorhodovibrin; 3',4'-Dihydrorhodovibrin; 3,4,3',4'-Tetrahydrospirilloxanthin; Chloroxanthin; 3,4-Dihydrospheroidene; Demethylspheroidene; Spheroidene; Hydroxyspheroidene; Spheroidenone; Hydroxyspheroidenone; Chlorobactene; Hydroxychlorobactene; Hydroxychlorobactene glucoside; Hydroxychlorobactene glucoside ester; (2'S)-Deoxymyxol 2'-(2,4-di-O-methyl-alpha-L-fucoside); (3R,2'S)-Myxol 2'-(2,4-di-O-methyl-alpha-L-fucoside); (2'S)-Deoxymyxol 2'-alpha-L-fucoside; (3R,2'S)-Myxol 2'-alpha-L-fucoside; (3S,2'S)-4-Ketomyxol 2'-alpha-L-fucoside; Isorenieratene; 3'-Hydroxyechinenone; 3-Hydroxyechinenone; Phoenicoxanthin; Adonixanthin; Zeaxanthin diglucoside; Abscisic acid glucose ester; Dihydrophaseic acid; alpha-Cryptoxanthin; Thermocryptoxanthin; Thermozeaxanthin; Thermobiszeaxanthin; 4,4'-Diapophytoene; 4,4'-Diaponeurosporene; 4,4'-Diaponeurosporenic acid; Glucosyl-4,4'-diaponeurosporenoate; Staphyloxanthin; Rhodopinal; Rhodopinal glucoside; (2S,2'S)-Oscillol; (2S,2'S)-Oscillol 2,2'-di(alpha-L-fucoside); epsilon-Carotene; R.g.-Keto I; R.g.-Keto III; Thiothece-474; Okenone; Caloxanthin; Nostoxanthin; 7,8-Dihydro-beta-carotene; beta-Isorenieratene; Astaxanthin diester; Strigolactone ABC-rings; 5-Deoxystrigol; 7,9,9'-tricis-Neurosporene; 9,15,9'-tricis-zeta-Carotene; 15,9'-dicis-Phytofluene; 1-Hydroxy-1,2-dihydrolycopene; 4,4'-Diapolycopene; 4,4'-Diapolycopenedial; 4,4'-Diaponeurosporen-4-al; 4'-Apo-beta,psi-caroten-4'-al; 9-cis-beta-Carotene; 9-cis-10'-Apo-beta-carotenal; Carlactone; 4,4'-Diapolycopene-4,4'-dioate; Dihydroisopentenyldehydrorhodopin; Isopentenyldehydrorhodopin; Dihydrobisanhydrobacterioruberin; 1'-Hydroxy-1',2'-dihydro-beta,psi-caroten-4'-one; Bisanhydrobacterioruberin; Monoanhydrobacterioruberin; Bacterioruberin; Sorgomol; (11R)-Carlactonoic acid; (11R)-Methyl carlactonoate; (11R)-Hydroxymethyl carlactonoate

Related pathways:
* Terpenoid backbone biosynthesis
